Porphyrin and chlorophyll metabolism in Staphylococcus aureus (strain 04-02981)
Subsystem of Path2Models BMID000000142466, a genome-scale metabolic model of Staphylococcus aureus (strain 04-02981). It holds 20 reactions and 17 genes.
The model assigns no subsystems; reactions are grouped by the KEGG pathway of their KEGG reaction, so a group may be only a fragment of its pathway. Arrows are two-way because the pipeline did not curate directions.

1. protoheme IX farnesyltransferase, EC 2.5.1.-
   H2O + heme b + Farnesyl diphosphate <=> diphosphate(3-) + ferroheme o  (intracellular)
   Genes: SA2981_1073
   KEGG R07411

2. R07412
   ferroheme o <=> heme a  (intracellular)
   Genes: SA2981_1072
   KEGG R07412

3. L-glutamate:tRNA(Glu) ligase (AMP-forming), EC 6.1.1.17, 6.1.1.24
   ATP + L-glutamate + tRNA(Glu) <=> diphosphate(3-) + AMP + L-glutamyl-tRNA(Glu)  (intracellular)
   Genes: SA2981_0503
   KEGG R05578

4. L-glutamate-semialdehyde: NADP+ oxidoreductase(L-glutamyl-tRNA(Glu)-forming), EC 1.2.1.70
   H(+) + NADPH + L-glutamyl-tRNA(Glu) <=> (S)-4-amino-5-oxopentanoic acid zwitterion + NADP(+) + tRNA(Glu)  (intracellular)
   Genes: SA2981_1632
   KEGG R04109

5. (S)-4-Amino-5-oxopentanoate 4,5-aminomutase, EC 5.4.3.8
   5-aminolevulinate <=> (S)-4-amino-5-oxopentanoic acid zwitterion  (intracellular)
   Genes: SA2981_1627 or SA2981_1820
   KEGG R02272

6. protoheme ferro-lyase (protoporphyrin-forming), EC 4.99.1.1
   2 H(+) + heme b <=> Fe(2+) + Protoporphyrin  (intracellular)
   Genes: SA2981_1789
   KEGG R00310

7. Fe(II):oxygen oxidoreductase, EC 1.16.3.1
   4 H(+) + 4 Fe(2+) + dioxygen <=> 4 Fe(3+) + 2 H2O  (intracellular)
   Genes: SA2981_1849
   KEGG R00078

8. Hemoglobin:oxygen oxidoreductase (alpha-methylene-oxydizing, hydroxylating), EC 1.14.99.3
   Fe(3+) + 3 H2O + carbon monoxide(1+) + biliverdin(2-) + FAD + globin <=> FADH2 + 3 dioxygen + hemoglobin  (intracellular)
   Genes: SA2981_1092
   KEGG R03683

9. protoporphyrinogen-IX:oxygen oxidoreductase, EC 1.3.3.4
   3 hydrogen peroxide + Protoporphyrin <=> protoporphyrinogen(2-) + 3 dioxygen  (intracellular)
   Genes: SA2981_1788
   KEGG R03222

10. Coproporphyrinogen:oxygen oxidoreductase(decarboxylating), EC 1.3.3.3
   2 H(+) + dioxygen + coproporphyrinogen III(4-) <=> 2 CO(2) + 2 H2O + protoporphyrinogen(2-)  (intracellular)
   Genes: SA2981_1541
   KEGG R03220

11. coproporphyrinogen-III:S-adenosyl-L-methionine oxidoreductase(decarboxylating), EC 1.3.99.22
   2 CO(2) + 2 5'-deoxyadenosine + protoporphyrinogen(2-) + 2 L-methionine zwitterion <=> 2 S-adenosyl-L-methionine + coproporphyrinogen III(4-)  (intracellular)
   Genes: SA2981_1541
   KEGG R06895

12. S-adenosyl-L-methionine:uroporphyrin-III C-methyltransferase, EC 2.1.1.107
   H(+) + 2 S-adenosyl-L-homocysteine + dihydrosirohydrochlorin <=> 2 S-adenosyl-L-methionine + uroporphyrinogen III(8-)  (intracellular)
   Genes: SA2981_2335
   KEGG R03194

13. Uroporphyrinogen-III carboxy-lyase, EC 4.1.1.37
   4 H(+) + uroporphyrinogen III(8-) <=> 4 CO(2) + coproporphyrinogen III(4-)  (intracellular)
   Genes: SA2981_1790
   KEGG R03197

14. Uroporphyrinogen I carboxy-lyase, EC 4.1.1.37
   4 H(+) + uroporphyrinogen I <=> 4 CO(2) + coproporphyrinogen I  (intracellular)
   Genes: SA2981_1790
   KEGG R04972

15. Hydroxymethylbilane hydro-lyase(cyclizing), EC 4.2.1.75
   H2O + uroporphyrinogen III(8-) <=> preuroporphyrinogen(8-)  (intracellular)
   Genes: SA2981_1629
   KEGG R03165

16. porphobilinogen:(4-[2-carboxyethyl]-3-[carboxymethyl]pyrrol-2-yl)methyltransferase (hydrolysing), EC 2.5.1.61, 4.2.1.24, 4.3.1.8
   H2O + 4 porphobilinogen(1-) <=> 4 NH4(+) + preuroporphyrinogen(8-)  (intracellular)
   Genes: SA2981_1630
   KEGG R00084

17. protoporphyrinogen IX:menaquinone oxidoreductase, EC 1.3.5.3
   Protoporphyrin + 3 Menaquinol <=> protoporphyrinogen(2-) + 3 Menaquinone  (intracellular)
   Genes: SA2981_1788
   KEGG R09489

18. S-Adenosyl-L-methionine:uroporphyrin-III C-methyltransferase, EC 4.99.1.4
   H(+) + 2 H(+) + siroheme <=> Fe(2+) + sirohydrochlorin  (intracellular)
   Genes: SA2981_2557
   KEGG R02864

19. S-Adenosyl-L-methionine:uroporphyrin-III C-methyltransferase, EC 1.3.1.76, 2.1.1.107
   H(+) + NADH(2-) + sirohydrochlorin <=> NAD(+) + dihydrosirohydrochlorin  (intracellular)
   Genes: SA2981_2557
   KEGG R03947

20. 5-aminolevulinate hydro-lyase (adding 5-aminolevulinate and cyclizing; porphobilinogen-forming), EC 4.2.1.24
   H(+) + 2 H2O + porphobilinogen(1-) <=> 2 5-aminolevulinate  (intracellular)
   Genes: SA2981_1628
   KEGG R00036

Genes: SA2981_1541, SA2981_1073, SA2981_1789, SA2981_1849, SA2981_1788, SA2981_1790, SA2981_1629, SA2981_2335, SA2981_1630, SA2981_1628, SA2981_1627, SA2981_1820, SA2981_1632, SA2981_2557, SA2981_1072, SA2981_1092, SA2981_0503